Prostaglandin biosynthesis in Homo sapiens
Subsystem of blankName (saracardoso/Metabolic_Models), a genome-scale metabolic model of Homo sapiens. It holds 61 reactions and 39 genes.

reaction | equation | compartment | EC | gene rule | PMID
MAR01305 | arachidonate + 2 O2 -> prostaglandin G2 | endoplasmic reticulum | 1.14.99.1 | PTGS2 or PTGS1 | 4521806, 4776443 Closed in the default model.
MAR01307 | 2 H+ + prostaglandin G2 -> H2O + prostaglandin H2 | endoplasmic reticulum | 1.14.99.1 | PTGS2 or PTGS1 | 4514999 Closed in the default model.
MAR01308 | prostaglandin H2 -> prostaglandin I2 | endoplasmic reticulum | 5.3.99.4 | PTGIS | 15115769
MAR01310 | 6-oxo-prostaglandin F1alpha <-> H2O + prostaglandin I2 | endoplasmic reticulum | - | - | 10534257
MAR01313 | prostaglandin H2 -> thromboxane A2 | endoplasmic reticulum | 5.3.99.5 | TBXAS1 | 7925341, 11465543 Closed in the default model.
MAR01315 | H2O + thromboxane A2 -> thromboxane B2 | endoplasmic reticulum | - | - | - Closed in the default model.
NAD Dependent 11-Hydroxythromboxane B2 Dehydrogenase | 11-dehydro-thromboxane B2 + H+ + NADH <-> NAD+ + thromboxane B2 | cytosol | - | - | -
MAR01319 | 6-oxo-prostaglandin E1 + H+ + NADH <-> 6-oxo-prostaglandin F1alpha + NAD+ | cytosol | - | - | -
MAR01318 | 6-oxo-prostaglandin F1alpha -> H2O + prostaglandin I2 | cytosol | - | - | - Closed in the default model.
MAR01320 | 6-oxo-prostaglandin F1alpha + 2 H+ + 2 NADH <-> H2O + 2 NAD+ + prostaglandin F1alpha | cytosol | - | - | -
MAR01321 | H2O + prostaglandin A2 <-> prostaglandin E2 | cytosol | 4.2.1.- | RPP14 or SCARF2 | 10200320, 234423
MAR01324 | H2O + prostaglandin B2 <-> prostaglandin E2 | cytosol | - | - | 11447235
MAR01341 | H2O + prostaglandin-PGE2-glyceryl ester <-> glycerol + H+ + prostaglandin E2 | cytosol | 3.1.-.- | - | 11447235
MAR01342 | H2O + prostaglandin-PGE2-1-glyceryl ester <-> glycerol + H+ + prostaglandin E2 | cytosol | 3.1.-.- | - | 11447235
MAR01343 | H2O + prostaglandin-PGE2-3-glyceryl ester <-> glycerol + H+ + prostaglandin E2 | cytosol | 3.1.-.- | - | 11447235
MAR01347 | 2-arachidonoylglycerol + H2O <-> arachidonate + glycerol + H+ | cytosol | 3.5.1.99 | FAAH | 12023533, 11585048
MAR01346 | arachidonate + ethanolamine -> anandamide + H2O | cytosol | 3.5.1.99 | FAAH | 11585048, 12023533, 12060782, 11585048
MAR01364 | arachidonate + O2- -> 12-peroxy-(5Z,8Z,10E,14Z)-eicosatetraenoate + H+ | cytosol | - | - | 2123555 Closed in the default model.
MAR01365 | 12-peroxy-(5Z,8Z,10E,14Z)-eicosatetraenoate + ascorbate + O2 -> 11,15-cyclo-12,14-cycloperoxy-8-hydroperoxy-(5Z,9E)-eicosadienoate + monodehydroascorbate | cytosol | - | - | 2123555
MAR01366 | 11,15-cyclo-12,14-cycloperoxy-8-hydroperoxy-(5Z,9E)-eicosadienoate + 4 H+ <-> 11,15-cyclo-8,12,14-trihydroxy-(5Z,9E)-eicosadienoic acid + H2O | cytosol | - | - | 2123555
MAR01322 | prostaglandin A2 -> prostaglandin C2 | cytosol | 5.3.-.- | - | 234423 Closed in the default model.
MAR01323 | prostaglandin B2 -> prostaglandin C2 | cytosol | 5.3.3.9 | - | 234423 Closed in the default model.
MAR01328 | 15-keto-prostaglandin F2alpha + H+ + NADH <-> NAD+ + prostaglandin F2alpha | cytosol | - | - | -
MAR01325 | NAD+ + prostaglandin F2alpha -> H+ + NADH + prostaglandin H2 | cytosol | 1.1.1.188 | AKR1C3 | -
MAR01312 | prostaglandin H2 -> prostaglandin E2 | cytosol | 5.3.99.3 | PTGES3 or PTGES2 or PTGES | 10922363 Closed in the default model.
MAR01330 | prostaglandin H2 -> prostaglandin D2 | cytosol | 5.3.99.2 | PTGDS or HPGDS | - Closed in the default model.
MAR01329 | H+ + NADPH + prostaglandin D2 <-> NADP+ + prostaglandin F2alpha | cytosol | 1.1.1.188 | AKR1C3 | -
MAR01326 | NADP+ + prostaglandin F2alpha -> H+ + NADPH + prostaglandin H2 | cytosol | 1.1.1.188 | AKR1C3 | 12543809, 7948008
MAR01339 | 12(S)-HHT + H+ + malonic-dialdehyde <-> prostaglandin H2 | cytosol | 5.3.99.5 | TBXAS1 | 6812567, 6440597, 11097184, 6440597
MAR01327 | NADP+ + prostaglandin F2alpha -> H+ + NADPH + prostaglandin E2 | cytosol | 1.1.1.184, 1.1.1.189 | DHRS4 or CBR1 or CBR3 or AKR1C3 | -
MAR01332 | H2O + prostaglandin J2 <-> prostaglandin D2 | cytosol | - | - | 9755286, 10200320, 10200320, 11786541, 8521498, 8521498, 11786541
MAR01334 | 15-deoxy-PGD2 + H2O <-> prostaglandin D2 | cytosol | - | - | 8521498, 11786541
MAR01336 | 15-dehydro-prostaglandin D2 + H+ + NADPH <-> NADP+ + prostaglandin D2 | cytosol | - | - | -
MAR01338 | 15-deoxy-delta-12,14-PGD2 + H2O <-> prostaglandin D2 | cytosol | - | - | -
MAR01383 | 9-deoxy-delta12-PGD2 + H2O <-> 2 H+ + prostaglandin D2 | cytosol | - | - | 9755286
MAR01333 | H2O + prostaglandin J2 <-> prostaglandin D2 | endoplasmic reticulum | - | - | 9755286, 10200320, 10200320, 11786541, 8521498, 8521498, 11786541
MAR01335 | delta-12-prostaglandin J2 + H2O -> prostaglandin D2 | endoplasmic reticulum | - | - | 9755286 Closed in the default model.
MAR01337 | 13,14-dihydro-15-keto-PGD2 <-> 15-dehydro-prostaglandin D2 + 2 H+ | cytosol | - | - | -
MAR01344 | 15-oxo-prostaglandin E2-glyceryl ester + H+ + NADPH <-> NADP+ + prostaglandin-PGE2-glyceryl ester | cytosol | 1.1.1.141 | HPGD | -
MAR01345 | H2O + prostaglandin-PGB2-glyceryl ester <-> prostaglandin-PGE2-glyceryl ester | cytosol | - | - | 11447235
MAR01350 | 2-arachidonoylglycerol + O2 -> 12-hydroperoxyeicosatetraenoate-glyceryl-ester | cytosol | 1.14.99.1 | PTGS2 or PTGS1 | 12244105
MAR01370 | GSH + prostaglandin A2 <-> S-(PGA2)-glutathione | cytosol | 2.5.1.18 | MGST1 or GSTO2 or GSTP1 or MGST2 or GSTT2 or GSTZ1 or GSTT2B or GSTM1 or GSTM5 or GSTM3 or MGST3 or PTGES or GSTO1 or HPGDS or GSTM4 or GSTA4 or GSTA3 or GSTA5 or GSTK1 or GSTM2 or GSTA1 or GSTA2 | 9755286
MAR01374 | 15-deoxy-delta-12,14-PGJ2 + H2O <-> delta-12-prostaglandin J2 | cytosol | - | - | -
MAR01373 | delta-12-prostaglandin J2 <-> prostaglandin J2 | cytosol | - | - | -
MAR01367 | GSH + prostaglandin J2 <-> S-(PGJ2)-glutathione | cytosol | 1.1.1.188, 2.5.1.18 | MGST1 or GSTO2 or GSTP1 or MGST2 or GSTT2 or GSTZ1 or GSTT2B or GSTM1 or GSTM5 or GSTM3 or MGST3 or PTGES or GSTO1 or HPGDS or GSTM4 or GSTA4 or GSTA3 or GSTA5 or AKR1C3 or GSTK1 or GSTM2 or GSTA1 or GSTA2 | 9755286, 9755286
MAR01379 | delta-12-prostaglandin J2 + GSH <-> S-(9-deoxy-delta9,12-PGD2)-glutathione | cytosol | 2.5.1.18 | MGST1 or GSTO2 or GSTP1 or MGST2 or GSTT2 or GSTZ1 or GSTT2B or GSTM1 or GSTM5 or GSTM3 or MGST3 or PTGES or GSTO1 or HPGDS or GSTM4 or GSTA4 or GSTA3 or GSTA5 or GSTK1 or GSTM2 or GSTA1 or GSTA2 | 9755286
MAR01382 | H+ + NADPH + S-(9-deoxy-delta9,12-PGD2)-glutathione <-> NADP+ + S-(11-OH-9-deoxy-delta9,12-PGD2)-glutathione | cytosol | 1.1.1.188 | AKR1C3 | 9755286
MAR01375 | 15-deoxy-prostaglandin J2 + H2O -> prostaglandin J2 | cytosol | - | - | 10200320, 8521498, 11786541 Closed in the default model.
MAR01376 | 15-deoxy-prostaglandin J2 + H2O -> delta-12-prostaglandin J2 | cytosol | - | - | 11786541, 8521498, 11786541, 8521498 Closed in the default model.
MAR01384 | 9-deoxy-delta12-PGD2 + GSH <-> S-(9-deoxy-delta12-PGD2)-glutathione | cytosol | 2.5.1.18 | MGST1 or GSTO2 or GSTP1 or MGST2 or GSTT2 or GSTZ1 or GSTT2B or GSTM1 or GSTM5 or GSTM3 or MGST3 or PTGES or GSTO1 or HPGDS or GSTM4 or GSTA4 or GSTA3 or GSTA5 or GSTK1 or GSTM2 or GSTA1 or GSTA2 | 9755286
MAR01387 | H+ + NADPH + S-(9-deoxy-delta12-PGD2)-glutathione <-> NADP+ + S-(11-hydroxy-9-deoxy-delta12-PGD2)-glutathione | cytosol | 1.1.1.188 | AKR1C3 | 9755286
MAR01388 | dihomo-gamma-linolenate + O2 -> 15-HpETrE | cytosol | 1.13.11.33 | ALOX15 or ALOX15B | -
MAR01389 | 15(S)-HETrE + H2O <-> 15-HpETrE + 2 H+ | cytosol | - | - | 10617998, 1329675
MAR01390 | dihomo-gamma-linolenate + 2 O2 -> prostaglandin G1 | cytosol | 1.14.99.1 | PTGS2 or PTGS1 | 9115911, 9732298 Closed in the default model.
MAR01391 | dihomo-gamma-linolenate + 2 O2 -> prostaglandin G1 | endoplasmic reticulum | 1.14.99.1 | PTGS2 or PTGS1 | 9115911, 9732298
MAR01393 | 2 H+ + prostaglandin G1 <-> H2O + prostaglandin H1 | endoplasmic reticulum | 1.14.99.1 | PTGS2 or PTGS1 | -
MAR01395 | H2O + prostaglandin A1 <-> prostaglandin E1 | cytosol | 4.2.1.- | RPP14 or SCARF2 | 234423
MAR01394 | prostaglandin E1 -> prostaglandin H1 | cytosol | 5.3.99.3 | PTGES3 or PTGES2 or PTGES | 9732298, 9115911 Closed in the default model.
MAR01398 | GSH + prostaglandin A1 <-> S-(PGA1)-glutathione | cytosol | 2.5.1.18 | MGST1 or GSTO2 or GSTP1 or MGST2 or GSTT2 or GSTZ1 or GSTT2B or GSTM1 or GSTM5 or GSTM3 or MGST3 or PTGES or GSTO1 or HPGDS or GSTM4 or GSTA4 or GSTA3 or GSTA5 or GSTK1 or GSTM2 or GSTA1 or GSTA2 | 9755286
MAR01401 | prostaglandin A1 -> prostaglandin C1 | cytosol | 5.3.3.9 | - | 234423 Closed in the default model.
MAR01402 | prostaglandin B1 -> prostaglandin C1 | cytosol | 5.3.3.9 | - | 234423 Closed in the default model.

Genes: PTGS2, PTGS1, PTGIS, PTGES3, PTGES2, PTGES, TBXAS1, RPP14, SCARF2, AKR1C3, DHRS4, CBR1, CBR3, PTGDS, HPGDS, HPGD, FAAH, MGST1, GSTO2, GSTP1, MGST2, GSTT2, GSTZ1, GSTT2B, GSTM1, GSTM5, GSTM3, MGST3, GSTO1, GSTM4, GSTA4, GSTA3, GSTA5, GSTK1, GSTM2, GSTA1, GSTA2, ALOX15, ALOX15B